Naphthalene degradation in Limosilactobacillus oris
Subsystem of Lactobacillus oris strain J-1 (Tjmoutinho/Lactobacillus), a genome-scale metabolic model of Limosilactobacillus oris. It holds 7 reactions and 17 genes.
The model file names no subsystems; reactions are grouped by the subsystem or pathway that their identifiers have in BiGG, VMH, KEGG or MetaCyc, so a group may be only a fragment of its pathway.

- H2O + NAD + 3-Methylsalicylaldehyde <-> NADH + 2 H+ + 3-Methylsalicylate in the cytosol. rxn04723 (EC 1.2.1.-), encoded by 1632_._6_._peg_._3019 or 1632_._6_._peg_._3193.
- NAD + (2-Naphthyl)methanol <-> NADH + H+ + 2-Naphthaldehyde in the cytosol. (2-naphthyl)methanol:NAD+ oxidoreductase (EC 1.1.1.1), encoded by 1632_._6_._peg_._1019 or 1632_._6_._peg_._1623 or 1632_._6_._peg_._1734 or 1632_._6_._peg_._2232 or 1632_._6_._peg_._2233 or 1632_._6_._peg_._2289 or 1632_._6_._peg_._269 or 1632_._6_._peg_._2912 or 1632_._6_._peg_._2929 or 1632_._6_._peg_._2930 or 1632_._6_._peg_._3053 or 1632_._6_._peg_._471 or 1632_._6_._peg_._711 or 1632_._6_._peg_._935 or 1632_._6_._peg_._978.
- H2O + NAD + 2-Naphthaldehyde <-> NADH + 2 H+ + 2-Naphthoic acid in the cytosol. rxn04737 (EC 1.2.1.-), encoded by 1632_._6_._peg_._3019 or 1632_._6_._peg_._3193.
- H2O + NAD + Salicylaldehyde <-> NADH + 2 H+ + SALC in the cytosol. salicylaldehyde:NAD+ oxidoreductase (EC 1.2.1.-, 1.2.1.65), encoded by 1632_._6_._peg_._3019 or 1632_._6_._peg_._3193.
- NAD + 1-Naphthalenemethanol <-> NADH + H+ + 1-Naphthaldehyde in the cytosol. 1-hydroxymethylnaphthalene:NAD+ oxidoreductase (EC 1.1.1.1), encoded by 1632_._6_._peg_._1019 or 1632_._6_._peg_._1623 or 1632_._6_._peg_._1734 or 1632_._6_._peg_._2232 or 1632_._6_._peg_._2233 or 1632_._6_._peg_._2289 or 1632_._6_._peg_._269 or 1632_._6_._peg_._2912 or 1632_._6_._peg_._2929 or 1632_._6_._peg_._2930 or 1632_._6_._peg_._3053 or 1632_._6_._peg_._471 or 1632_._6_._peg_._711 or 1632_._6_._peg_._935 or 1632_._6_._peg_._978.
- H2O + NAD + 1-Naphthaldehyde <-> NADH + 2 H+ + 1-Naphthoic acid in the cytosol. rxn04727 (EC 1.2.1.-), encoded by 1632_._6_._peg_._3019 or 1632_._6_._peg_._3193.
- H2O + NAD + 4-Hydroxymethylsalicylaldehyde <-> NADH + 2 H+ + 4-Hydroxymethylsalicylate in the cytosol. rxn04744 (EC 1.2.1.-), encoded by 1632_._6_._peg_._3019 or 1632_._6_._peg_._3193.

Genes: 1632_._6_._peg_._3019, 1632_._6_._peg_._3193, 1632_._6_._peg_._1019, 1632_._6_._peg_._1623, 1632_._6_._peg_._1734, 1632_._6_._peg_._2232, 1632_._6_._peg_._2233, 1632_._6_._peg_._2289, 1632_._6_._peg_._269, 1632_._6_._peg_._2912, 1632_._6_._peg_._2929, 1632_._6_._peg_._2930, 1632_._6_._peg_._3053, 1632_._6_._peg_._471, 1632_._6_._peg_._711, 1632_._6_._peg_._935, 1632_._6_._peg_._978